One subsystem of Polaromonas sp. JS666 SEED model (ModelSEED/ProjectNotebooks), a genome-scale metabolic model of Polaromonas sp. JS666: 3 reactions and 2 genes.

reaction | equation | compartment | EC | gene rule | PMID
Acetyl-CoA:D-glucosamine-1-phosphate N-acetyltransferase | Acetyl-CoA + D-Glucosamine1-phosphate → CoA + H+ + N-Acetyl-D-glucosamine1-phosphate | cytosol | 2.3.1.157 | peg.479 | -
UTP:N-acetyl-alpha-D-glucosamine-1-phosphate uridylyltransferase | UTP + N-Acetyl-D-glucosamine1-phosphate ⇌ PPi + UDP-N-acetylglucosamine | cytosol | 2.7.7.23 | peg.479 | -
D-Glucosamine 1-phosphate 1,6-phosphomutase | D-Glucosamine1-phosphate ⇌ D-Glucosamine phosphate | cytosol | 5.4.2.10 | peg.5441 | -

Genes: peg.479, peg.5441

Subsystem: Sialic Acid Metabolism